ethylene biosynthesis V (engineered) in an organism or community that the file does not name
Subsystem of Generated by homology with MetaCyc database (JunGeng/Microbiota-D3), a genome-scale metabolic model of an organism or community that the file does not name. It holds 4 reactions and 7 genes.

reaction | equation | compartment | EC | gene rule | PMID
CITSYN-RXN: citrate synthase | acetyl-CoA + oxaloacetate + H2O → citrate + CoA + H+ | system | 2.3.3.16, 2.3.3.1 | WP_002567746.1 or WP_002574968.1 | -
3PGAREARR-RXN: 2,3-bisphosphoglycerate-independent phosphoglycerate mutase;2,3-bisphosphoglycerate-dependent phosphoglycerate mutase;cofactor-independent phosphoglycerate mutase | 2-phospho-D-glycerate ⇌ 3-phospho-D-glycerate | system | 5.4.2.12 | WP_002569861.1 or WP_002574027.1 or WP_002574364.1 | -
2PGADEHYDRAT-RXN: enolase;phosphoglycerate enolase;phosphopyruvate hydratase | 2-phospho-D-glycerate ⇌ phosphoenolpyruvate + H2O | system | 4.2.1.11 | WP_002575625.1 | -
ISOCITDEH-RXN: isocitrate dehydrogenase;NADP-dependent isocitrate dehydrogenase;NADP+-dependent isocitrate dehydrogenase | NADP+ + D-threo-isocitrate ⇌ 2-oxoglutarate + CO2 + NADPH | system | 1.1.1.42 | WP_002576970.1 | -

Genes: WP_002567746.1, WP_002574968.1, WP_002569861.1, WP_002574027.1, WP_002574364.1, WP_002575625.1, WP_002576970.1